Muricauda_eckloniae (AuReMe/HoloInteract): superpathway of seleno-compound metabolism
Organism: an organism or community that the file does not name
6 reactions and 7 genes.
The model file names no subsystems; reactions are grouped by the subsystem or pathway that their identifiers have in BiGG, VMH, KEGG or MetaCyc, so a group may be only a fragment of its pathway.

1. ATP:sulfate adenylyltransferase (RXN-12720)
   selenate + ATP + H+ → adenosine 5'-phosphoselenate + diphosphate  (cytosol)
   Genes: (BSI__Clin_U_DA1__k141_114303_136) or (BSI__Clin_U_DA1__k141_114303_135)

2. O3-Acetyl-L-serine acetate-lyase (adding hydrogen sulfide) (RXN-12726)
   O-acetyl-L-serine + hydrogen selenide → L-selenocysteine + acetate + H+  (cytosol)
   Genes: (BSI__Clin_U_DA1__k141_17063_37) or (BSI__Clin_U_DA1__k141_145764_227)

3. Se-methyl-L-selenocysteine methaneselenol-lyase (deaminating; pyruvate-forming) (RXN-11063)
   Se-methyl-L-selenocysteine + H2O → methaneselenol + pyruvate + ammonium  (cytosol)
   Genes: BSI__Clin_U_DA1__k141_137024_619

4. RXN-11042
   2 methaneselenol + an oxidized electron carrier → dimethyl diselenide + a reduced two electron carrier  (cytosol)

5. RXN-11064
   Se-methyl-Se-L-methionine + H2O → dimethyl selenide + 2-oxobutanoate + ammonium + H+  (cytosol)
   Genes: BSI__Clin_U_DA1__k141_137024_619

6. Selenocystathionine L-homocysteine-lyase (deaminating) (RXN-12729)
   L-selenocystathionine + H2O → seleno-L-homocysteine + pyruvate + ammonium  (cytosol)
   Genes: (BSI__Clin_U_DA1__k141_119494_68) or (BSI__Clin_U_DA1__k141_17063_92)